Glycine, serine and threonine metabolism in Synechococcus sp. KORDI-52
Subsystem of KBase model GCF_000737595.1, a genome-scale metabolic model of Synechococcus sp. KORDI-52. It holds 15 reactions and 16 genes.
The model file names no subsystems; reactions are grouped by the subsystem or pathway that their identifiers have in BiGG, VMH, KEGG or MetaCyc, so a group may be only a fragment of its pathway.

reaction | equation | compartment | EC | gene rule | PMID
rxn00337_c0: ATP:L-aspartate 4-phosphotransferase | ATP + L-Aspartate ⇌ ADP + 4-Phospho-L-aspartate | cytosol | 2.7.2.4 | KR52_RS02050 | -
rxn01643_c0: L-Aspartate-4-semialdehyde:NADP+ oxidoreductase (phosphorylating) | NADPH + H+ + 4-Phospho-L-aspartate → NADP + Phosphate + L-Aspartate4-semialdehyde | cytosol | 1.2.1.11 | KR52_RS02070 | -
rxn01301_c0: L-Homoserine:NAD+ oxidoreductase | NAD + L-Homoserine ⇌ NADH + H+ + L-Aspartate4-semialdehyde | cytosol | 1.1.1.3 | KR52_RS06155 | -
rxn01302_c0: L-Homoserine:NADP+ oxidoreductase | NADP + L-Homoserine ⇌ NADPH + H+ + L-Aspartate4-semialdehyde | cytosol | 1.1.1.3 | KR52_RS06155 | -
rxn00269_c0: glycine:oxygen oxidoreductase (deaminating) | H2O + O2 + Glycine → NH3 + H2O2 + Glyoxalate | cytosol | 1.4.3.19, 1.4.3.2, 1.4.3.3 | KR52_RS03310 | -
rxn01300_c0: ATP:L-homoserine O-phosphotransferase | ATP + L-Homoserine ⇌ ADP + H+ + O-Phospho-L-homoserine | cytosol | 2.7.1.39 | KR52_RS10775 | -
rxn01069_c0: O-phospho-L-homoserine phosphate-lyase (adding water;L-threonine-forming) | H2O + O-Phospho-L-homoserine → Phosphate + L-Threonine | cytosol | 4.2.3.1, 4.2.99.2 | KR52_RS02395 | -
rxn00737_c0: L-threonine ammonia-lyase (2-oxobutanoate-forming) | L-Threonine → NH3 + 2-Oxobutyrate | cytosol | 4.3.1.19 | KR52_RS08545 | -
rxn01101_c0: 3-Phospho-D-glycerate:NAD+ 2-oxidoreductase | NAD + 3-Phosphoglycerate ⇌ NADH + H+ + 3-Phosphonooxypyruvate | cytosol | 1.1.1.95 | KR52_RS05110 | -
rxn06493_c0: dihydrolipoylprotein:NAD+ oxidoreductase | NAD + Dihydrolipolprotein ⇌ NADH + H+ + Lipoylprotein | cytosol | 1.8.1.4 | KR52_RS11485 or (KR52_RS03130 and KR52_RS03125) or KR52_RS03125 | -
rxn06377_c0: glycine:lipoylprotein oxidoreductase (decarboxylating and acceptor-aminomethylating) | Glycine + H+ + Lipoylprotein → CO2 + S-Aminomethyldihydrolipoylprotein | cytosol | 1.4.4.2 | KR52_RS03130 | -
rxn06600_c0: S-aminomethyldihydrolipoylprotein:(6S)-tetrahydrofolate aminomethyltransferase (ammonia-forming) | Tetrahydrofolate + S-Aminomethyldihydrolipoylprotein → NH3 + 5-10-Methylenetetrahydrofolate + Dihydrolipolprotein | cytosol | 2.1.2.10 | KR52_RS03125 and KR52_RS02890 | -
rxn00692_c0: 5,10-Methylenetetrahydrofolate:glycine hydroxymethyltransferase | H2O + Glycine + 5-10-Methylenetetrahydrofolate ⇌ L-Serine + Tetrahydrofolate | cytosol | 2.1.2.1 | KR52_RS01170 | -
rxn00422_c0: L-Serine:pyruvate aminotransferase | Pyruvate + L-Serine ⇌ L-Alanine + Hydroxypyruvate | cytosol | 2.6.1.51 | KR52_RS09735 | -
rxn01964_c0: L-serine hydro-lyase [adding 1-C-(indol-3-yl)glycerol 3-phosphate; L-tryptophan and glyceraldehyde-3-phosphate-forming] | L-Serine + Indoleglycerol phosphate → H2O + L-Tryptophan + Glyceraldehyde3-phosphate | cytosol | 4.2.1.20 | KR52_RS10965 and KR52_RS03820 | -